One subsystem of Lactobacillus rhamnosus strain B1 (Tjmoutinho/Lactobacillus), a genome-scale metabolic model of Lacticaseibacillus rhamnosus: 15 reactions and 17 genes.
The model file names no subsystems; reactions are grouped by the subsystem or pathway that their identifiers have in BiGG, VMH, KEGG or MetaCyc, so a group may be only a fragment of its pathway.

reaction | equation | compartment | EC | gene rule | PMID
ATP:L-arabinose 1-phosphotransferase | ATP + L-Arabinose <=> ADP + H+ + beta-L-Arabinose 1-phosphate | cytosol | 2.7.1.46 | 47715_._329_._peg_._158 | -
CDP-3,6-dideoxy-D-glucose 2-epimerase | CDPparatose <=> CDPtyvelose | cytosol | 5.1.3.10 | 47715_._329_._peg_._1167 | -
N-Acetyl-D-glucosamine 1-phosphate 1,6-phosphomutase | N-Acetyl-D-glucosamine 6-phosphate <=> N-Acetyl-D-glucosamine1-phosphate | cytosol | 5.4.2.3 | 47715_._329_._peg_._2548 or 47715_._329_._peg_._616 | -
UTP:N-acetyl-alpha-D-glucosamine-1-phosphate uridylyltransferase | UTP + N-Acetyl-D-glucosamine1-phosphate <=> PPi + UDP-N-acetylglucosamine | cytosol | 2.7.7.23 | (47715_._329_._peg_._2079 and 47715_._329_._peg_._2079) or 47715_._329_._peg_._1139 | -
UDP-N-acetyl-D-glucosamine 2-epimerase | H2O + UDP-N-acetylglucosamine => UDP + N-Acetyl-D-mannosamine | cytosol | 3.2.1.183, 5.1.3.14 | 47715_._329_._peg_._1167 | -
UDP-N-acetyl-D-glucosamine 4-epimerase | UDP-N-acetylglucosamine <=> UDP-N-acetyl-D-galactosamine | cytosol | 5.1.3.2, 5.1.3.7 | 47715_._329_._peg_._1162 or 47715_._329_._peg_._1414 | -
UDP-N-acetyl-D-glucosamine 2-epimerase | UDP-N-acetylglucosamine <=> UDP-N-acetyl-D-mannosamine | cytosol | 5.1.3.14 | 47715_._329_._peg_._1167 | -
Phosphoenolpyruvate:UDP-N-acetyl-D-glucosamine 1-carboxyvinyl-transferase | UDP-N-acetylglucosamine + Phosphoenolpyruvate <=> Phosphate + UDP-N-acetylglucosamine enolpyruvate | cytosol | 2.5.1.7 | 47715_._329_._peg_._782 | -
UDP-N-acetylmuramate:NADP+ oxidoreductase | NADP + UDP-MurNAc <=> NADPH + H+ + UDP-N-acetylglucosamine enolpyruvate | cytosol | 1.1.1.158, 1.3.1.98 | 47715_._329_._peg_._2772 | -
N-Acetyl-D-glucosamine-6-phosphate amidohydrolase | H2O + N-Acetyl-D-glucosamine 6-phosphate <=> Acetate + D-Glucosamine phosphate | cytosol | 3.5.1.25 | 47715_._329_._peg_._1571 or 47715_._329_._peg_._2565 | -
D-glucosamine-6-phosphate aminohydrolase (ketol isomerizing) | H2O + D-Glucosamine phosphate => NH3 + D-fructose-6-phosphate | cytosol | 3.5.99.6 | 47715_._329_._peg_._376 | -
D-Glucosamine 1-phosphate 1,6-phosphomutase | D-Glucosamine1-phosphate <=> D-Glucosamine phosphate | cytosol | 5.4.2.10 | 47715_._329_._peg_._2757 or 47715_._329_._peg_._2825 | -
UDP-glucose 4,6-hydro-lyase (UDP-4-dehydro-6-deoxy-D-glucose-forming) | UDP-glucose <=> H2O + UDP-4-oxo-6-deoxy-D-glucose | cytosol | 4.2.1.76 | 47715_._329_._peg_._463 | -
Acetyl-CoA:D-glucosamine-1-phosphate N-acetyltransferase | Acetyl-CoA + D-Glucosamine1-phosphate => CoA + H+ + N-Acetyl-D-glucosamine1-phosphate | cytosol | 2.3.1.157 | 47715_._329_._peg_._2079 and 47715_._329_._peg_._2079 | -
ATP:D-galacturonate 1-phosphotransferase | ATP + D-Galacturonate <=> ADP + H+ + D-Galacturonate 1-phosphate | cytosol | 2.7.1.44 | 47715_._329_._peg_._1720 | -

Subsystem: Amino sugar and nucleotide sugar metabolism